AGORA2 Helicobacter pylori HLJHP271: Pyrimidine synthesis
Organism: Helicobacter pylori HLJHP271
9 reactions and 12 genes.
Reactions are grouped by the subsystem they have in other AGORA2 strains.

1. Carbamoyl-Phosphate Synthase (Glutamine-Hydrolysing), EC 6.3.5.5
   2 ATP + L-glutamine + H2O + Bicarbonate => 2 ADP + Carbamoyl phosphate + L-glutamate + 2 H+ + phosphate  (cytoplasm)
   Genes: 1214222.3.1485_4.peg or 1214222.3.71_1.peg

2. aspartate carbamoyltransferase, EC 2.1.3.2
   L-aspartate + Carbamoyl phosphate => N-Carbamoyl-L-aspartate + H+ + phosphate  (cytoplasm)
   Genes: 1214222.3.619_5.peg

3. Dihydroorotase, EC 3.5.2.3
   (S)-dihydroorotate + H2O <=> N-Carbamoyl-L-aspartate + H+  (cytoplasm)
   Genes: 1214222.3.413_6.peg

4. CTP Synthase (Glutamine), EC 6.3.4.2
   ATP + L-glutamine + H2O + UTP => ADP + CTP + L-glutamate + 2 H+ + phosphate  (cytoplasm)
   Genes: 1214222.3.637_19.peg

5. dihydoorotic acid dehydrogenase (quinone8), EC 1.3.5.2
   (S)-dihydroorotate + Ubiquinone-8 => Orotate + Ubiquinol-8  (cytoplasm)
   Genes: 1214222.3.547_7.peg

6. Orotidine-5-phosphate pyrophosphate phosphoribosyltransferase, EC 2.4.2.10
   Orotate + 5-Phospho-alpha-D-ribose 1-diphosphate => Orotidine 5-phosphate + Diphosphate  (cytoplasm)
   Genes: 1214222.3.1507_13.peg

7. Orotidine-5-Phosphate Decarboxylase, EC 4.1.1.23
   H+ + Orotidine 5-phosphate => CO2 + UMP  (cytoplasm)
   Genes: 1214222.3.1044_14.peg

8. dihydroorotic acid (menaquinone-8), EC 1.3.5.2
   (S)-dihydroorotate + Menaquinone 8 => Menaquinol 8 + Orotate  (cytoplasm)
   Genes: 1214222.3.547_7.peg

9. yUMP synthetase, EC 4.2.1.70
   alpha-D-Ribose 5-phosphate + uracil <=> H2O + Pseudouridine 5-phosphate  (cytoplasm)
   Genes: (B443_RS0106720 and unknown genes and (B443_RS0101320 or B443_RS0103220) and unknown genes and B443_RS0106050)